sucrose degradation IV (sucrose phosphorylase) in an organism or community that the file does not name
Subsystem of protein (wtscott31/megasphaera-mjr8396c-gem), a genome-scale metabolic model of an organism or community that the file does not name. It holds 13 reactions and 4 genes.

1. sucrose:phosphate alpha-D-glucosyltransferase (rxn00577_c0), EC 2.4.1.7
   Phosphate + Sucrose → Glucose-1-phosphate + D-Fructose  (cytosol)
   Genes: WP_033499598.1

2. ATP:D-fructose 6-phosphotransferase (rxn00547_c0), EC 2.7.1.1, 2.7.1.2
   ATP + D-Fructose → H+ + ADP + D-fructose-6-phosphate  (cytosol)
   Genes: WP_011743321.1

3. D-glucose-6-phosphate aldose-ketose-isomerase (rxn00558_c0), EC 5.3.1.9
   D-glucose-6-phosphate ⇌ D-fructose-6-phosphate  (cytosol)
   Genes: WP_026647255.1

4. beta-D-Glucose 6-phosphate ketol-isomerase (rxn02380_c0), EC 5.3.1.9
   beta-D-Glucose 6-phosphate ⇌ D-fructose-6-phosphate  (cytosol)
   Genes: WP_026647255.1

5. ATP:D-fructose 6-phosphotransferase (rxn15081_c0), EC 2.7.1.1, 2.7.1.2
   ATP + D-Fructose → H+ + ADP + 6-O-phosphonato-beta-D-fructofuranose  (cytosol)
   Genes: WP_011743321.1

6. alpha-D-Glucose 6-phosphate ketol-isomerase (rxn15364_c0), EC 5.3.1.9
   6-O-phosphonato-alpha-D-glucopyranose ⇌ 6-O-phosphonato-beta-D-fructofuranose  (cytosol)
   Genes: WP_026647255.1

7. alpha-D-Glucose 1-phosphate 1,6-phosphomutase (rxn00704_c0), EC 5.4.2.2
   Glucose-1-phosphate ⇌ D-glucose-6-phosphate  (cytosol)
   Genes: WP_033499400.1

8. alpha-D-Glucose 6-phosphate ketol-isomerase (rxn01977_c0), EC 5.3.1.9
   D-glucose-6-phosphate ⇌ beta-D-Glucose 6-phosphate  (cytosol)
   Genes: WP_026647255.1

9. alpha-D-glucose 1,6-phosphomutase (rxn12204_c0), EC 5.4.2.2
   Glucose-1-phosphate ⇌ beta-D-Glucose 6-phosphate  (cytosol)
   Genes: WP_033499400.1

10. D-Ribose 1,5-phosphomutase (rxn00778_c0), EC 5.4.2.2
   Ribose 1-phosphate ⇌ ribose-5-phosphate  (cytosol)
   Genes: WP_033499400.1

11. alpha-D-Hexose 1-phosphate 1,6-phosphomutase (rxn02379_c0), EC 5.4.2.2
   alpha-D-Hexose 1-phosphate ⇌ alpha-D-Hexose 6-phosphate  (cytosol)
   Genes: WP_033499400.1

12. D-Ribose 1,5-phosphomutase (rxn15115_c0), EC 5.4.2.2
   Ribose 1-phosphate ⇌ alpha-D-Ribose 5-phosphate  (cytosol)
   Genes: WP_033499400.1

13. ATP:D-fructose 6-phosphotransferase (rxn15435_c0), EC 2.7.1.1, 2.7.1.2
   ATP + FRUCTOSE → H+ + ADP + 6-O-phosphonato-beta-D-fructofuranose  (cytosol)
   Genes: WP_011743321.1